Path2Models BMID000000140821: Pyruvate metabolism
Organism: Alkaliphilus oremlandii (strain OhILAs)
37 reactions and 60 genes.
The model assigns no subsystems; reactions are grouped by the KEGG pathway of their KEGG reaction, so a group may be only a fragment of its pathway. Arrows are two-way because the pipeline did not curate directions.

1. Acetyl-CoA:acetyl-CoA C-acetyltransferase (MNXR341_i), EC 2.3.1.16, 2.3.1.9
   CoA + acetoacetyl-CoA(4-) ⇌ 2 acetyl-CoA(4-)  (intracellular)
   Genes: Clos_0084 or Clos_0258 or Clos_2444
   KEGG R00238

2. acetaldehyde:NAD+ oxidoreductase (CoA-acetylating) (MNXR353_i), EC 1.2.1.10
   H(+) + NADH(2-) + acetyl-CoA(4-) ⇌ CoA + acetaldehyde + NAD(+)  (intracellular)
   Genes: Clos_2387 or MetaCyc_GHBG_652_MONOMER or MetaCyc_GHBG_826_MONOMER or MetaCyc_GHBG_2448_MONOMER
   KEGG R00228

3. Acetaldehyde:NAD+ oxidoreductase (MNXR657_i), EC 1.17.1.4, 1.2.1.18, 1.2.1.19, 1.2.1.21, 1.2.1.22, 1.2.1.24, 1.2.1.28, 1.2.1.3, 1.2.1.31, 1.2.1.32, 1.2.1.36, 1.2.1.39, 1.2.1.41, 1.2.1.46, 1.2.1.47, 1.2.1.48, 1.2.1.5, 1.2.1.69, 1.2.1.8, 1.5.1.12
   H2O + acetaldehyde + NAD(+) ⇌ 2 H(+) + NADH(2-) + acetate  (intracellular)
   Genes: Clos_0626 or MetaCyc_GHBG_652_MONOMER or MetaCyc_GHBG_826_MONOMER or MetaCyc_GHBG_2448_MONOMER
   KEGG R00710

4. ATP:acetate phosphotransferase (MNXR390_i), EC 2.7.2.1, 2.7.2.15
   acetyl phosphate(2-) + ADP ⇌ acetate + ATP  (intracellular)
   Genes: Clos_1447 or MetaCyc_GHBG_1477_MONOMER
   KEGG R00315

5. Acetyl-CoA hydrolase (MNXR429_i), EC 3.1.2.1
   H2O + acetyl-CoA(4-) ⇌ H(+) + CoA + acetate  (intracellular)
   Genes: Clos_0435 or MetaCyc_GHBG_450_MONOMER
   KEGG R00227

6. Acetyl-CoA:propanoate CoA-transferase (MNXR8460_i), EC 2.8.3.1
   acetate + propionyl-CoA(4-) ⇌ acetyl-CoA(4-) + propionate  (intracellular)
   Genes: Clos_0086
   KEGG R00928

7. acetyl-CoA:phosphate acetyltransferase (MNXR4502_i), EC 2.3.1.8
   CoA + acetyl phosphate(2-) ⇌ acetyl-CoA(4-) + phosphate  (intracellular)
   Genes: Clos_1360 or MetaCyc_GHBG_2475_MONOMER
   KEGG R00230

8. Acetyl-CoA:formate C-acetyltransferase (MNXR4175_i), EC 1.97.1.4, 2.3.1.54
   CoA + pyruvate ⇌ acetyl-CoA(4-) + formate  (intracellular)
   Genes: Clos_2398 or Clos_2688 or Clos_1037 or Clos_2147 or MetaCyc_GHBG_2459_MONOMER or MetaCyc_GHBG_2801_MONOMER
   KEGG R00212

9. Acetyl-CoA:carbon-dioxide ligase (ADP-forming) (MNXR358_i), EC 6.4.1.2
   H(+) + malonyl-CoA(5-) + ADP + phosphate ⇌ acetyl-CoA(4-) + ATP + bicarbonate  (intracellular)
   Genes: Clos_0394 or Clos_0395 or Clos_0396 or Clos_0397
   KEGG R00742

10. Pyruvate:carbon-dioxide ligase (ADP-forming) (MNXR4112_i), EC 6.4.1.1
   pyruvate + ATP + bicarbonate ⇌ H(+) + oxaloacetate + ADP + phosphate  (intracellular)
   Genes: Clos_0443 or Clos_1574
   KEGG R00344

11. ATP:oxaloacetate carboxy-lyase (transphosphorylating;phosphoenolpyruvate-forming) (MNXR4383_i), EC 4.1.1.49
   CO(2) + ADP + phosphoenolpyruvate ⇌ ATP + oxaloacetate  (intracellular)
   Genes: Clos_0884 or MetaCyc_GHBG_908_MONOMER
   KEGG R00341

12. oxaloacetate carboxy-lyase (pyruvate-forming) (MNXR3932_i), EC 1.1.1.38, 1.1.1.40, 4.1.1.-, 4.1.1.3
   H(+) + oxaloacetate ⇌ CO(2) + pyruvate  (intracellular)
   Genes: Clos_0443 or Clos_1574 or MetaCyc_GHBG_1604_MONOMER
   KEGG R00217, R00219

13. pyruvate:thiamin diphosphate acetaldehydetransferase (decarboxylating) (MNXR59103_i), EC 1.2.4.1, 2.2.1.6, 4.1.1.1
   H(+) + H(+) + pyruvate + Thiamine diphosphate ⇌ CO(2) + 2-Hydroxyethyl-ThPP  (intracellular)
   Genes: Clos_0886 or Clos_1037 or Clos_2147
   KEGG R00014

14. R03270 (MNXR59470_i), EC 1.2.4.1
   H(+) + [Dihydrolipoyllysine-residue acetyltransferase] S-acetyldihydrolipoyllysine + Thiamine diphosphate ⇌ 2-Hydroxyethyl-ThPP + Enzyme N6-(lipoyl)lysine  (intracellular)
   Genes: Clos_1037 or Clos_2147
   KEGG R03270

15. enzyme N6-(dihydrolipoyl)lysine:NAD+ oxidoreductase (MNXR60456_i), EC 1.8.1.4
   H(+) + NADH(2-) + Enzyme N6-(lipoyl)lysine ⇌ dihydrolipoylprotein + NAD(+)  (intracellular)
   Genes: Clos_1037 or Clos_2147 or Clos_1569 or Clos_1570 or Clos_1571 or Clos_1572 or Clos_2124 or Clos_2125 or Clos_2408 or Clos_2409 or Clos_2410 or Clos_2411
   KEGG R07618

16. acetyl-CoA:enzyme N6-(dihydrolipoyl)lysine S-acetyltransferase (MNXR15075_i), EC 2.3.1.12
   dihydrolipoylprotein + acetyl-CoA(4-) ⇌ CoA + [Dihydrolipoyllysine-residue acetyltransferase] S-acetyldihydrolipoyllysine  (intracellular)
   Genes: Clos_1037 or Clos_2147
   KEGG R02569

17. (R)-Lactaldehyde:NAD+ 2-oxidoreductase (MNXR3205_i), EC 1.2.1.21, 1.2.1.23
   H2O + NAD(+) + (R)-lactaldehyde ⇌ 2 H(+) + NADH(2-) + (R)-lactate  (intracellular)
   KEGG R01735

18. (R)-Lactate:NAD+ oxidoreductase (MNXR3212_i), EC 1.1.1.28
   H(+) + NADH(2-) + pyruvate ⇌ (R)-lactate + NAD(+)  (intracellular)
   KEGG R00704

19. (S)-malate:NAD+ oxidoreductase (MNXR3464_i), EC 1.1.1.299, 1.1.1.37, 1.1.1.38
   H(+) + NADH(2-) + oxaloacetate ⇌ NAD(+) + (S)-malate  (intracellular)
   Genes: MetaCyc_GHBG_551_MONOMER
   KEGG R00342

20. (S)-malate:NADP+ oxidoreductase (MNXR3468_i), EC 1.1.1.299, 1.1.1.82
   H(+) + oxaloacetate + NADPH ⇌ NADP(+) + (S)-malate  (intracellular)
   Genes: MetaCyc_GHBG_2825_MONOMER
   KEGG R00343

21. (S)-malate hydro-lyase (fumarate-forming) (MNXR2338_i), EC 4.2.1.2
   H2O + fumarate(2-) ⇌ (S)-malate  (intracellular)
   KEGG R01082

22. (S)-malate:NAD+ oxidoreductase (decarboxylating) (MNXR3470_i), EC 1.1.1.38, 1.1.1.39, 1.1.1.40, 4.1.1.3
   NAD(+) + (S)-malate ⇌ NADH(2-) + CO(2) + pyruvate  (intracellular)
   Genes: MetaCyc_GHBG_2825_MONOMER
   KEGG R00214

23. pyruvate:ferredoxin 2-oxidoreductase (CoA-acetylating) (MNXR56605_i), EC 1.2.7.-, 1.2.7.1
   H(+) + CO(2) + reduced ferredoxin + acetyl-CoA(4-) ⇌ CoA + oxidized ferredoxin + pyruvate  (intracellular)
   Genes: Clos_0237 or Clos_1953 or Clos_1037 or Clos_2147 or Clos_2398 or Clos_2688 or MetaCyc_GHBG_1066_MONOMER or MetaCyc_GHBG_2469_MONOMER
   KEGG R01196

24. ATP:pyruvate 2-O-phosphotransferase (MNXR4545_i), EC 2.7.1.40
   pyruvate + ATP ⇌ H(+) + ADP + phosphoenolpyruvate  (intracellular)
   Genes: Clos_0586 or MetaCyc_GHBG_612_MONOMER
   KEGG R00200

25. ATP:pyruvate,phosphate phosphotransferase (MNXR4389_i), EC 2.7.9.1
   pyruvate + ATP + phosphate ⇌ H(+) + diphosphate(3-) + AMP + phosphoenolpyruvate  (intracellular)
   Genes: Clos_1258 or MetaCyc_GHBG_1287_MONOMER
   KEGG R00206

26. NTP:pyruvate O2-phosphotransferase (MNXR15015_i), EC 2.7.1.40
   pyruvate + ribonucleoside triphosphate ⇌ ribonucleoside diphosphate + phosphoenolpyruvate  (intracellular)
   Genes: Clos_0586
   KEGG R02320

27. phosphate:oxaloacetate carboxy-lyase (adding phosphate;phosphoenolpyruvate-forming) (MNXR4381_i), EC 4.1.1.31
   H(+) + oxaloacetate + phosphate ⇌ CO(2) + H2O + phosphoenolpyruvate  (intracellular)
   Genes: Clos_0884
   KEGG R00345

28. GTP:oxaloacetate carboxy-lyase (adding GTP;phosphoenolpyruvate-forming) (MNXR55831_i), EC 4.1.1.32
   H(+) + oxaloacetate + GTP ⇌ CO(2) + GDP(2-) + phosphoenolpyruvate  (intracellular)
   Genes: Clos_0884
   KEGG R00431

29. ITP:oxaloacetate carboxy-lyase (adding ITP; phosphoenolpyruvate-forming) (MNXR57656_i), EC 4.1.1.32, 4.1.1.49
   H(+) + CO(2) + phosphoenolpyruvate + IDP ⇌ ITP(3-) + oxaloacetate  (intracellular)
   Genes: Clos_0884
   KEGG R00726

30. (S)-Malate:NADP+ oxidoreductase(oxaloacetate-decarboxylating) (MNXR3471_i), EC 1.1.1.38, 1.1.1.39, 1.1.1.40, 4.1.1.3
   CO(2) + pyruvate + NADPH ⇌ NADP(+) + (S)-malate  (intracellular)
   Genes: MetaCyc_GHBG_2825_MONOMER
   KEGG R00216

31. Acetaldehyde:NADP+ oxidoreductase (MNXR658_i), EC 1.2.1.3, 1.2.1.4, 1.2.1.5
   H2O + NADP(+) + acetaldehyde ⇌ 2 H(+) + acetate + NADPH  (intracellular)
   Genes: Clos_0626 or MetaCyc_GHBG_826_MONOMER or MetaCyc_GHBG_2448_MONOMER
   KEGG R00711

32. diphosphate:acetate phosphotransferase (MNXR8294_i), EC 2.7.2.12
   acetyl phosphate(2-) + phosphate ⇌ diphosphate(3-) + acetate  (intracellular)
   Genes: Clos_1447
   KEGG R00320

33. Acetate:CoA ligase (ADP-forming) (MNXR9724_i), EC 6.2.1.13
   CoA + acetate + ATP ⇌ acetyl-CoA(4-) + ADP + phosphate  (intracellular)
   KEGG R00229

34. ATP:pyruvate,water phosphotransferase (MNXR4414_i), EC 2.7.9.2
   H2O + pyruvate + ATP ⇌ 2 H(+) + AMP + phosphoenolpyruvate + phosphate  (intracellular)
   Genes: Clos_0586 or MetaCyc_GHBG_1287_MONOMER
   KEGG R00199

35. (S)-Lactate:NAD+ oxidoreductase (MNXR3215_i), EC 1.1.1.27
   H(+) + NADH(2-) + pyruvate ⇌ (S)-lactate + NAD(+)  (intracellular)
   Genes: MetaCyc_GHBG_2825_MONOMER
   KEGG R00703

36. (R)-S-Lactoylglutathione methylglyoxal-lyase (isomerizing) (MNXR3231_i), EC 4.4.1.5
   methylglyoxal + glutathione ⇌ (R)-S-lactoylglutathionate(1-)  (intracellular)
   Genes: Clos_2355 or Clos_2506 or Clos_2737
   KEGG R02530

37. Succinate:ubiquinone oxidoreductase (MNXR35686_i), EC 1.3.5.1
   succinate(2-) + Ubiquinone ⇌ Ubiquinol + fumarate(2-)  (intracellular)
   Genes: Clos_0178 or Clos_0390 or Clos_0588 or Clos_2307 or Clos_2690 or Clos_2710
   KEGG R02164